Lactobacillus johnsonii strain UMNLJ95 (Tjmoutinho/Lactobacillus): Alanine, aspartate and glutamate metabolism
Organism: Lactobacillus johnsonii
9 reactions and 8 genes.
The model file names no subsystems; reactions are grouped by the subsystem or pathway that their identifiers have in BiGG, VMH, KEGG or MetaCyc, so a group may be only a fragment of its pathway.

1. Succinate-semialdehyde:NADP+ oxidoreductase, EC 1.2.1.16, 1.2.1.79
   H2O + NADP + 4-Oxobutanoate => NADPH + Succinate + 2 H+  (cytosol)
   Genes: 33959_._340_._peg_._566

2. N-Acetyl-L-aspartate amidohydrolase, EC 3.5.1.15
   H2O + N-Acetyl-L-aspartate <=> Acetate + L-Aspartate  (cytosol)
   Genes: 33959_._340_._peg_._252

3. L-aspartate:L-glutamine amido-ligase (AMP-forming), EC 6.3.5.4
   H2O + ATP + L-Aspartate + L-Glutamine => PPi + AMP + L-Glutamate + 2 H+ + L-Asparagine  (cytosol)
   Genes: 33959_._340_._peg_._228

4. L-Glutamate:ammonia ligase (ADP-forming), EC 6.3.1.2
   ATP + NH3 + L-Glutamate => ADP + Phosphate + L-Glutamine + H+  (cytosol)
   Genes: 33959_._340_._peg_._1194

5. L-Glutamine amidohydrolase, EC 3.5.1.2, 3.5.1.38, 6.3.5.4
   H2O + L-Glutamine => NH3 + L-Glutamate  (cytosol)
   Genes: 33959_._340_._peg_._1695

6. L-Aspartate:2-oxoglutarate aminotransferase, EC 2.6.1.1
   2-Oxoglutarate + L-Aspartate <=> L-Glutamate + Oxaloacetate  (cytosol)
   Genes: 33959_._340_._peg_._1844

7. L-Aspartate:ammonia ligase (AMP-forming), EC 6.3.1.1, 6.3.5.4
   ATP + NH3 + L-Aspartate => PPi + AMP + 2 H+ + L-Asparagine  (cytosol)
   Genes: 33959_._340_._peg_._462

8. Succinate-semialdehyde:NAD+ oxidoreductase, EC 1.2.1.16, 1.2.1.24
   H2O + NAD + 4-Oxobutanoate => NADH + Succinate + 2 H+  (cytosol)
   Genes: 33959_._340_._peg_._566

9. Carbon-dioxide:ammonia ligase (ADP-forming,carbamate-phosphorylating), EC 6.3.4.16, 6.3.4.16-
   H2O + 2 ATP + CO2 + NH3 <=> 2 ADP + Phosphate + 3 H+ + Carbamoylphosphate  (cytosol)
   Genes: 33959_._340_._peg_._1041

Genes: 33959_._340_._peg_._566, 33959_._340_._peg_._228, 33959_._340_._peg_._252, 33959_._340_._peg_._462, 33959_._340_._peg_._1194, 33959_._340_._peg_._1041, 33959_._340_._peg_._1695, 33959_._340_._peg_._1844